Glycine and Serine Metabolism in an organism or community that the file does not name
Subsystem of C2M11 (sirno/niche_expansion_data), a genome-scale metabolic model of an organism or community that the file does not name. It holds 9 reactions and 12 genes.
The model file names no subsystems; reactions are grouped by the subsystem or pathway that their identifiers have in BiGG, VMH, KEGG or MetaCyc, so a group may be only a fragment of its pathway.

1. D-serine dehydrogenase (DSERDHr)
   Nicotinamide adenine dinucleotide phosphate + D-Serine <-> 2-Aminomalonate semialdehyde + H+ + Nicotinamide adenine dinucleotide phosphate - reduced  (cytosol)
   Genes: SEED_fig_6666666_304725_peg_1431

2. L-serine dehydrogenase (LSERDHr), EC 1.1.1.276
   Nicotinamide adenine dinucleotide phosphate + L-Serine <-> 2-Aminomalonate semialdehyde + H+ + Nicotinamide adenine dinucleotide phosphate - reduced  (cytosol)
   Genes: SEED_fig_6666666_304725_peg_1362 or SEED_fig_6666666_304725_peg_1431

3. Phosphoglycerate dehydrogenase (PGCD), EC 1.1.1.95
   3-Phospho-D-glycerate + Nicotinamide adenine dinucleotide -> 3-Phosphohydroxypyruvate + H+ + Nicotinamide adenine dinucleotide - reduced  (cytosol)
   Genes: SEED_fig_6666666_304725_peg_59

4. Phosphoserine transaminase (PSERT), EC 2.6.1.52
   3-Phosphohydroxypyruvate + L-Glutamate -> 2-Oxoglutarate + O-Phospho-L-serine  (cytosol)
   Genes: SEED_fig_6666666_304725_peg_1448 or SEED_fig_6666666_304725_peg_3405

5. Phosphoserine phosphatase (L-serine) (PSP_L), EC 3.1.3.3
   H2O + O-Phospho-L-serine -> Phosphate + L-Serine  (cytosol)
   Genes: SEED_fig_6666666_304725_peg_1420 or SEED_fig_6666666_304725_peg_489

6. Glycine hydroxymethyltransferase, reversible (GHMT2r), EC 2.1.2.1
   L-Serine + 5,6,7,8-Tetrahydrofolate <-> Glycine + H2O + 5,10-Methylenetetrahydrofolate  (cytosol)
   Genes: SEED_fig_6666666_304725_peg_285

7. Glycine C-acetyltransferase (GLYAT), EC 2.3.1.37
   Acetyl-CoA + Glycine <-> L-2-Amino-3-oxobutanoate + Coenzyme A  (cytosol)
   Genes: SEED_fig_6666666_304725_peg_2796

8. L-serine deaminase (SERD_L), EC 4.3.1.19
   L-Serine -> Ammonium + Pyruvate  (cytosol)
   Genes: SEED_fig_6666666_304725_peg_2037 or SEED_fig_6666666_304725_peg_2851

9. L-threonine dehydrogenase (THRD), EC 1.1.1.103
   Nicotinamide adenine dinucleotide + L-Threonine -> L-2-Amino-3-oxobutanoate + H+ + Nicotinamide adenine dinucleotide - reduced  (cytosol)
   Genes: SEED_fig_6666666_304725_peg_2797

Genes: SEED_fig_6666666_304725_peg_1431, SEED_fig_6666666_304725_peg_285, SEED_fig_6666666_304725_peg_2796, SEED_fig_6666666_304725_peg_1362, SEED_fig_6666666_304725_peg_59, SEED_fig_6666666_304725_peg_1448, SEED_fig_6666666_304725_peg_3405, SEED_fig_6666666_304725_peg_1420, SEED_fig_6666666_304725_peg_489, SEED_fig_6666666_304725_peg_2037, SEED_fig_6666666_304725_peg_2851, SEED_fig_6666666_304725_peg_2797